Cardiolipin Biosynthesis CL(16:1(9Z)/20:2(11Z,14Z)/18:2(9Z,12Z)/22:5(4Z,7Z,10Z,13Z,16Z)) (SMP0210661)

Organism: Homo sapiens
Category: Metabolite Pathway / Metabolic

Summary:
Cardiolipin (CL) is an important component of the inner mitochondrial membrane where it constitutes about 20% of the total lipid composition. It is essential for the optimal function of numerous enzymes that are involved in mitochondrial energy metabolism (Wikipedia). Cardiolipin biosynthesis occurs mainly in the mitochondria, but there also exists an alternative synthesis route for CDP-diacylglycerol that takes place in the endoplasmic reticulum. This second route may supplement this pathway. All membrane-localized enzymes are coloured dark green in the image. First, dihydroxyacetone phosphate (or glycerone phosphate) from glycolysis is used by the cytosolic enzyme glycerol-3-phosphate dehydrogenase [NAD(+)] to synthesize sn-glycerol 3-phosphate. Second, the mitochondrial outer membrane enzyme glycerol-3-phosphate acyltransferase esterifies an acyl-group to the sn-1 position of sn-glycerol 3-phosphate to form 1-acyl-sn-glycerol 3-phosphate (lysophosphatidic acid or LPA). Third, the enzyme 1-acyl-sn-glycerol-3-phosphate acyltransferase converts LPA into phosphatidic acid (PA or 1,2-diacyl-sn-glycerol 3-phosphate) by esterifying an acyl-group to the sn-2 position of the glycerol backbone. PA is then transferred to the inner mitochondrial membrane to continue cardiolipin synthesis. Fourth, magnesium-dependent phosphatidate cytidylyltransferase catalyzes the conversion of PA into CDP-diacylglycerol. Fifth, CDP-diacylglycerol--glycerol-3-phosphate 3-phosphatidyltransferase synthesizes phosphatidylglycerophosphate (PGP). Sixth, phosphatidylglycerophosphatase and protein-tyrosine phosphatase dephosphorylates PGP to form phosphatidylglycerol (PG). Last, cardiolipin synthase catalyzes the synthesis of cardiolipin by transferring a phosphatidyl group from a second CDP-diacylglycerol to PG. It requires a divalent metal cation cofactor.

Reactions among these elements:
1. Dihydroxyacetone phosphate + NADH => Glycerol 3-phosphate + NAD; enzyme: Glycerol-3-phosphate dehydrogenase [NAD(+)], cytoplasmic (GPD1)
2. LysoPA(16:1(9Z)/0:0) + Eicosadienoyl-CoA => Coenzyme A + PA(16:1(9Z)/20:2(11Z,14Z)); enzyme: 1-Acyl-sn-glycerol-3-phosphate acyltransferase epsilon

Proteins:
Glycerol-3-phosphate dehydrogenase [NAD(+)], cytoplasmic (GPD1, P21695); 1-Acyl-sn-glycerol-3-phosphate acyltransferase epsilon (AGPAT5, Q9NUQ2); Phosphatidate cytidylyltransferase 2 (CDS2, O95674); CDP-diacylglycerol--glycerol-3-phosphate 3-phosphatidyltransferase, mitochondrial (PGS1, Q32NB8); Phosphatidylglycerophosphatase and protein-tyrosine phosphatase 1 (PTPMT1, Q8WUK0); Cardiolipin synthase (CRLS1, Q9UJA2); Glycerol-3-phosphate acyltransferase

Genes in the diagram:
GPAM

Metabolites:
CDP-DG(18:2(9Z,12Z)/22:5(4Z,7Z,10Z,13Z,16Z)); Coenzyme A; Cytidine monophosphate; Cytidine triphosphate; Dihydroxyacetone phosphate; Eicosadienoyl-CoA; Glycerol 3-phosphate; Hydrogen Ion; LysoPA(16:1(9Z)/0:0); NAD; NADH; PA(16:1(9Z)/20:2(11Z,14Z)); PG(16:0/16:0); Phosphate; Pyrophosphate; Water

References:
PMID 16678169, PMID 21173190, PMID 22409430, PMID 18238778, PMID 16460752, PMID 24549054, PMID 7772607, PMID 14702039, PMID 17974005